AGORA2 Enterococcus faecalis B2867: Pyrimidine catabolism
Organism: Enterococcus faecalis B2867
16 reactions and 12 genes.

1. Cytosine Deaminase, EC 3.5.4.1
   cytosine + Water + proton -> Ammonium + uracil  (cytosol)
   Genes: SOS_RS07225 or SOS_RS07230 or SOS_RS20130 or SOS_RS20075

2. Pyrimidine-Nucleoside Phosphorylase (Uracil), EC 2.4.2.2, 2.4.2.3
   hydrogenphosphate + Uridine <-> alpha-D-Ribose 1-phosphate + uracil  (cytosol)
   Genes: SOS_RS19010

3. pyrimidine nucleoside phosphorylase cytosine, EC 2.4.2.2
   cytosine + alpha-D-Ribose 1-phosphate <-> Cytidine + hydrogenphosphate  (cytosol)
   Genes: SOS_RS19010

4. Cytidine Deaminase, EC 3.5.4.5
   Cytidine + Water + proton -> Ammonium + Uridine  (cytosol)
   Genes: SOS_RS19020

5. DCMP Deaminase, EC 3.5.4.12
   dCMP + Water + proton <-> dUMP + Ammonium  (cytosol)
   Genes: SOS_RS13625

6. 5-Nucleotidase (dUMP), EC 3.1.3.5, 3.1.3.89
   dUMP + Water -> Deoxyuridine + hydrogenphosphate  (cytosol)
   Genes: SOS_RS18690

7. NAD dependent dihydoorotic acid dehydrogenase
   (S)-dihydroorotate + Nicotinamide adenine dinucleotide -> proton + Nicotinamide adenine dinucleotide - reduced + Orotate  (cytosol)
   Genes: 1157393.3.1736_11.peg or 1157393.3.1737_10.peg

8. Dihydropyrimidinase (5, 6-Dihydrouracil), EC 3.5.2.2
   5,6-dihydrouracil + Water -> N-carbamoyl-beta-alaninate + proton  (cytosol)
   Genes: SOS_RS14080

9. Dihydropyrimidinase (Dihydrothymine), EC 3.5.2.2
   5,6-dihydrothymine + Water -> 3-Ureidoisobutyrate + proton  (cytosol)
   Genes: SOS_RS14080

10. DUTP Diphosphatase, EC 3.6.1.-, 3.6.1.23, 3.6.1.9
   dUTP + Water -> dUMP + proton + Diphosphate  (cytosol)
   Genes: SOS_RS18585

11. 5-Methylcytosine aminohydrolase, EC 3.5.4.1
   5-Methylcytosine + Water + proton -> Ammonium + Thymine  (cytosol)
   Genes: SOS_RS07230 or SOS_RS07225 or SOS_RS20075 or SOS_RS20130

12. 5-Nucleotidase (UMP), EC 3.1.3.5
   Water + UMP -> hydrogenphosphate + Uridine  (cytosol)
   Genes: SOS_RS18690

13. 5-Nucleotidase (dCMP), EC 3.1.3.5, 3.1.3.89
   dCMP + Water -> Deoxycytidine + hydrogenphosphate  (cytosol)
   Genes: SOS_RS18690

14. Deoxycytidine Deaminase, EC 3.5.4.5
   Deoxycytidine + Water + proton -> Deoxyuridine + Ammonium  (cytosol)
   Genes: SOS_RS19020

15. 5-Nucleotidase (CMP), EC 3.1.3.5, 3.1.3.91
   CMP + Water -> Cytidine + hydrogenphosphate  (cytosol)
   Genes: SOS_RS18690

16. 5-Nucleotidase (dTMP), EC 3.1.3.35, 3.1.3.5, 3.1.3.89
   dTMP + Water -> hydrogenphosphate + Thymidine  (cytosol)
   Genes: SOS_RS18690

Genes: SOS_RS07225, SOS_RS07230, SOS_RS20130, SOS_RS20075, SOS_RS19020, SOS_RS13625, 1157393.3.1736_11.peg, 1157393.3.1737_10.peg, SOS_RS14080, SOS_RS18585, SOS_RS18690, SOS_RS19010